Metabolic_model_2008_MOPS_acetate_lb1000_GPR (medeirosfilho1/Integration-paeruginosa): Citric Acid Cycle
Organism: Pseudomonas aeruginosa PAO1
8 reactions and 17 genes.
The model file names no subsystems; reactions are grouped by the subsystem or pathway that their identifiers have in BiGG, VMH, KEGG or MetaCyc, so a group may be only a fragment of its pathway.

reaction | equation | compartment | EC | gene rule | PMID
SUCD1: succinate dehydrogenase | FAD + Succinate <-> FADH2 + Fumarate | cytosol | 1.3.5.1 | sdhC and sdhD and sdhA and sdhB | -
FUM: fumarase | Fumarate + H2O <-> L-Malate | cytosol | 4.2.1.2 | fumC2 or PA4333 or fumC1 | -
MDH: malate dehydrogenase | L-Malate + NAD+ <-> H+ + NADH + Oxaloacetate | cytosol | 1.1.1.299, 1.1.1.37 | PA1252 | -
CS: citrate synthase | Acetyl-CoA + H2O + Oxaloacetate -> Citrate + CoA + H+ | cytosol | 2.3.3.1, 2.3.3.16, 2.3.3.3 | prpC or gltA | -
ACONT: aconitase | Citrate <-> Isocitrate | cytosol | 4.2.1.3 | acnA or acnB | -
ICDHy: isocitrate dehydrogenase (NADP) | Isocitrate + NADP+ <-> 2-Oxoglutarate + CO2 + NADPH | cytosol | - | icd | -
MDH2: Malate dehydrogenase (ubiquinone 8 as acceptor) | L-Malate + Ubiquinone-8 -> Oxaloacetate + Ubiquinol-8 | cytosol | - | mqoA or mqoB | -
SUCOAS: succinyl-CoA synthetase (ADP-forming) | ATP + CoA + Succinate <-> ADP + Phosphate + Succinyl-CoA | cytosol | 6.2.1.5 | sucC and sucD | -

Genes: acnA, acnB, prpC, gltA, fumC2, PA4333, fumC1, icd, PA1252, mqoA, mqoB, sdhC, sdhD, sdhA, sdhB, sucC, sucD